EMBL GEMs Microbacterium paraoxydans DSM 15019: Murein Biosynthesis
Organism: Microbacterium paraoxydans DSM 15019
4 reactions and 4 genes.
The model file names no subsystems; reactions are grouped by the subsystem or pathway that their identifiers have in BiGG, VMH, KEGG or MetaCyc, so a group may be only a fragment of its pathway.

reaction | equation | compartment | EC | gene rule | PMID
N-Acetylneuraminate pyruvate-lyase | N-Acetyl-D-mannosamine + H2O + Phosphoenolpyruvate -> N-Acetylneuraminate + Phosphate | cytosol | 2.5.1.56 | WP_060922384.1 | -
Murein D,D-carboxypeptidase (murein5p3p) (periplasm) | H2O + Two linked disacharide pentapeptide and tripeptide murein units (uncrosslinked, middle of chain) -> D-Alanine + Two linked disacharide tetrapeptide and tripeptide murein units (uncrosslinked, middle of chain) | periplasm | 3.4.16.4 | - | -
Murein polymerizing transglycosylase | 2 Undecaprenyl-diphospho-N-acetylmuramoyl-(N-acetylglucosamine)-L-ala-D-glu-meso-2,6-diaminopimeloyl-D-ala-D-ala [cytosol] -> 2 H+ [cytosol] + 2 Undecaprenyl diphosphate [cytosol] + Two linked disacharide pentapeptide murein units (uncrosslinked, middle of chain) [periplasm] | several | - | WP_060921875.1 or WP_060922676.1 | -
Murein crosslinking transpeptidase 1B:(A2pm->A2pm) (periplasm) | Two linked disacharide pentapeptide murein units (uncrosslinked, middle of chain) -> D-Alanyl-D-alanine + Two disacharide linked murein units, pentapeptide corsslinked tripeptide (A2pm->A2pm) (middle of chain) | periplasm | - | WP_060921875.1 or AC5LWX_RS00130 | -